One subsystem of AGORA2 Streptococcus pneumoniae GA16121, a genome-scale metabolic model of Streptococcus pneumoniae GA16121, version 2.01: 30 reactions and 30 genes.

- Water + Salicin 6-phosphate → 2-(Hydroxymethyl)phenol + D-Glucose 6-phosphate in the cytosol. 6-phospho-beta-glucosidase (EC 3.2.1.86), encoded by SPAR38_RS06265 or SPAR38_RS05120 or SPAR38_RS06945.
- D-Glucose 6-phosphate ⇌ beta-D-glucose 6-phosphate in the cytosol. alpha-D-Glucose 6-phosphate ketol-isomerase (EC 5.3.1.9), encoded by SPAR38_RS13660.
- beta-D-glucose 6-phosphate ⇌ D-Fructose 6-phosphate in the cytosol. beta-D-Glucose 6-phosphate ketol-isomerase (EC 5.3.1.9), encoded by SPAR38_RS13660.
- ATP + D-Fructose 6-phosphate → ADP + D-Fructose 1,6-bisphosphate + proton in the cytosol. Phosphofructokinase (EC 2.7.1.11), encoded by 760779.3.877_22.peg.
- D-Fructose 1,6-bisphosphate ⇌ Dihydroxyacetone phosphate + Glyceraldehyde 3-phosphate in the cytosol. Fructose-Bisphosphate Aldolase (EC 4.1.2.13), encoded by 760779.3.591_5.peg.
- Dihydroxyacetone phosphate ⇌ Glyceraldehyde 3-phosphate in the cytosol. Triose-Phosphate Isomerase (EC 5.3.1.1), encoded by 760779.3.1555_45.peg.
- Glyceraldehyde 3-phosphate + Water + Nicotinamide adenine dinucleotide phosphate → 3-Phospho-D-glycerate + 2 proton + Nicotinamide adenine dinucleotide phosphate - reduced in the cytosol. glyceraldehyde-3-phosphate dehydrogenase (NADP+) irreversible, encoded by SPAR38_RS08400.
- 3-Phospho-D-glycerate + ATP ⇌ 3-Phospho-D-glyceroyl phosphate + ADP in the cytosol. Phosphoglycerate Kinase (EC 2.7.2.3), encoded by 760779.3.498_30.peg.
- Glyceraldehyde 3-phosphate + Nicotinamide adenine dinucleotide + hydrogenphosphate ⇌ 3-Phospho-D-glyceroyl phosphate + proton + Nicotinamide adenine dinucleotide - reduced in the cytosol. Glyceraldehyde-3-Phosphate Dehydrogenase (EC 1.2.1.12, 1.2.1.59), encoded by 760779.3.2026_11.peg.
- Glyceraldehyde 3-phosphate + Nicotinamide adenine dinucleotide phosphate + hydrogenphosphate ⇌ 3-Phospho-D-glyceroyl phosphate + proton + Nicotinamide adenine dinucleotide phosphate - reduced in the cytosol. D-Glyceraldehyde-3-phosphate:NADP+ oxidoreductase(phosphorylating) (EC 1.2.1.13, 1.2.1.59), encoded by 760779.3.1022_12.peg.
- D-Glycerate 2-phosphate ⇌ 3-Phospho-D-glycerate in the cytosol. Phosphoglycerate Mutase (EC 5.4.2.1, 5.4.2.11, 5.4.2.12), encoded by 760779.3.1641_33.peg.
- D-Glucose 6-phosphate ⇌ D-Fructose 6-phosphate in the cytosol. Glucose-6-Phosphate Isomerase (EC 5.3.1.9), encoded by 760779.3.2087_27.peg.
- D-Glucose 1-phosphate ⇌ D-Glucose 6-phosphate in the cytosol. Phosphoglucomutase (EC 5.4.2.2, 5.4.2.5, 5.4.2.8), encoded by SPAR38_RS10250.
- Water + Salicin 6-phosphate → 2-(Hydroxymethyl)phenol + beta-D-glucose 6-phosphate in the cytosol. Salicin 6 phosphate glucohydrolase (EC 3.2.1.86), encoded by SPAR38_RS06945 or SPAR38_RS06265 or SPAR38_RS05120.
- Arbutin 6-phosphate + Water → D-Glucose 6-phosphate + Hydroquinone in the cytosol. Arbutin 6-phosphate glucohydrolase (EC 3.2.1.86), encoded by SPAR38_RS06945 or SPAR38_RS05120 or SPAR38_RS06265.
- Arbutin 6-phosphate + Water → beta-D-glucose 6-phosphate + Hydroquinone in the cytosol. Arbutin 6-phosphate glucohydrolase (EC 3.2.1.86), encoded by SPAR38_RS06945 or SPAR38_RS06265 or SPAR38_RS05120.
- Acetate + ATP + Coenzyme A → Acetyl-CoA + AMP + Diphosphate in the cytosol. Acetyl Coenzyme A Synthetase (EC 6.2.1.1), no gene assigned.
- S-Acetyldihydrolipoamide + Coenzyme A ⇌ Acetyl-CoA + dihydrolipoamide in the cytosol. pyruvate dehydrogenase (dihydrolipoamide) reversible (EC 2.3.1.12), encoded by SPAR38_RS08280.
- dihydrolipoamide + Nicotinamide adenine dinucleotide → proton + lipoamide + Nicotinamide adenine dinucleotide - reduced in the cytosol. pyruvate dehydrogenase (dihydrolipoamide dehydrogenase) (EC 1.8.1.4), encoded by SPAR38_RS08285 or SPAR38_RS10965.
- Ethanol + Nicotinamide adenine dinucleotide ⇌ Acetaldehyde + proton + Nicotinamide adenine dinucleotide - reduced in the cytosol. alcohol dehydrogenase (ethanol) (EC 1.1.1.1, 1.1.1.71), encoded by SPAR38_RS05010 or SPAR38_RS12180 or SPAR38_RS13340.
- 6-Phospho-beta-D-glucosyl-(1,4)-D-glucose + Water → D-Glucose 6-phosphate + D-glucose in the cytosol. 6-phospho-beta-glucosidase (EC 3.2.1.86), encoded by SPAR38_RS06945 or SPAR38_RS06265 or SPAR38_RS05120.
- beta D-glucose ⇌ D-glucose in the cytosol. aldose 1-epimerase (glucose), reversible (EC 5.1.3.3), encoded by SPAR38_RS03930.
- ATP + D-glucose → ADP + D-Glucose 6-phosphate + proton in the cytosol. Hexokinase (D-Glucose:ATP) (EC 2.7.1.1, 2.7.1.2), encoded by SPAR38_RS06660.
- D-Glycerate 2-phosphate ⇌ Water + Phosphoenolpyruvate in the cytosol. Enolase (EC 4.2.1.11), encoded by 760779.3.1014_3.peg.
- ADP + proton + Phosphoenolpyruvate → ATP + Pyruvate in the cytosol. Pyruvate Kinase (EC 2.7.1.40), encoded by 760779.3.878_36.peg.
- L-lactate + Nicotinamide adenine dinucleotide ⇌ proton + Nicotinamide adenine dinucleotide - reduced + Pyruvate in the cytosol. L-Lactate Dehydrogenase (EC 1.1.1.27), encoded by SPAR38_RS09185.
- ATP + D-Fructose 1-phosphate → ADP + D-Fructose 1,6-bisphosphate + proton in the cytosol. fructose-1-phosphate kinase (EC 2.7.1.56), encoded by SPAR38_RS07605 and SPAR38_RS09055.
- ATP + D-Glucose 1-phosphate + proton → ADP alpha-D-glucoside(2-) + Diphosphate in the cytosol. glucose-1-phosphate adenylyltransferase (EC 2.7.7.27), encoded by SPAR38_RS08385 and SPAR38_RS08390.
- ATP + beta D-glucose → ADP + beta-D-glucose 6-phosphate + proton in the cytosol. ATPD-glucose 6-phosphotransferase (EC 2.7.1.1), encoded by SPAR38_RS06660.
- ATP + D-Tagatose 6-phosphate → ADP + proton + D-Tagatose 1,6-biphosphate in the cytosol. Phosphofructokinase (EC 2.7.1.11), encoded by (SPAR38_RS07605 and SPAR38_RS09055) or SPAR38_RS07720.

Subsystem: Glycolysis/gluconeogenesis